Thiamine metabolism in Fragaria vesca
Subsystem of Fragaria_vesca_SEED_model (dengxiao01/model_contorl), a genome-scale metabolic model of Fragaria vesca. It holds 11 reactions and 6 genes.
The model file names no subsystems; reactions are grouped by the subsystem or pathway that their identifiers have in BiGG, VMH, KEGG or MetaCyc, so a group may be only a fragment of its pathway.

- ATP + Thiamin => AMP + TPP + H+ in the cytosol_0. ATP thiamine diphosphotransferase (EC 2.7.6.2), encoded by mrna10582.1-v1.0-hybrid.
- ATP + TPP <=> ADP + Thiamin triphosphate in the cytosol_0. ATP thiamine diphosphate phosphotransferase (EC 2.7.4.15, 2.7.6.2), encoded by unknown gene.
- H2O + Thiamin triphosphate => Phosphate + TPP + H+ in the cytosol_0. Thiamin-triphosphate phosphohydrolase (EC 3.6.1.28), encoded by unknown gene.
- Phosphate + Thiamin <=> H2O + Thiamine phosphate in the cytosol_0. thiamin monophosphate phosphohydrolase (EC 3.1.3.-, 3.1.3.100, 3.1.3.2), encoded by unknown gene.
- Phosphate + Thiamin <=> H2O + Thiamine phosphate in the stroma_0. thiamin monophosphate phosphohydrolase d0 (EC 3.1.3.-, 3.1.3.100, 3.1.3.2), encoded by unknown gene.
- ATP + Toxopyrimidine => ADP + H+ + 4-Amino-5-phosphomethyl-2-methylpyrimidine in the stroma_0. ATP:4-amino-5-hydroxymethyl-2-methylpyrimidine 5-phosphotransferase (EC 2.7.1.49), encoded by mrna11032.1-v1.0-hybrid.
- ATP + H+ + 4-Amino-5-phosphomethyl-2-methylpyrimidine <=> ADP + 4-Amino-2-methyl-5-diphosphomethylpyrimidine in the stroma_0. ATP:4-amino-2-methyl-5-phosphomethylpyrimidine phosphotransferase (EC 2.7.4.7), encoded by mrna11032.1-v1.0-hybrid or mrna11032.1-v1.0-hybrid.
- 4-Methyl-5--2-phosphoethyl-thiazole + 4-Amino-2-methyl-5-diphosphomethylpyrimidine => PPi + Thiamine phosphate in the stroma_0. 2 methyl 4 amino 5 hydroxymethylpyrimidine diphosphate 4 methyl 5 2 phosphoethyl thiazole 2 methyl 4 aminopyridine 5 methenyltransferase d0 (EC 2.5.1.3), encoded by mrna11032.1-v1.0-hybrid.
- S-Adenosyl-L-methionine + AIR <=> Formate + L-Methionine + 2 H+ + CO + 4-Amino-5-phosphomethyl-2-methylpyrimidine + 5'-Deoxyadenosine in the stroma_0. thiC gene name d0 (EC 4.1.99.17), encoded by mrna07987.1-v1.0-hybrid.
- ATP + 4-Methyl-5--2-hydroxyethyl-thiazole => ADP + H+ + 4-Methyl-5--2-phosphoethyl-thiazole in the cytosol_0. ATP:4-methyl-5-(2-hydroxyethyl)-thiazole 2-phosphotransferase (EC 2.7.1.50), encoded by mrna00913.1-v1.0-hybrid.
- Pyruvate + H+ + Glyceraldehyde3-phosphate => CO2 + 1-deoxy-D-xylulose5-phosphate in the stroma_0. 1-Deoxy-D-xylulose-5-phosphate pyruvate-lyase (carboxylating) (EC 2.2.1.7), encoded by mrna11698.1-v1.0-hybrid or mrna06697.1-v1.0-hybrid.

Genes: mrna10582.1-v1.0-hybrid, mrna11032.1-v1.0-hybrid, mrna00913.1-v1.0-hybrid, mrna11698.1-v1.0-hybrid, mrna06697.1-v1.0-hybrid, mrna07987.1-v1.0-hybrid